Lipopolysaccharide biosynthesis in Vibrio cholerae serotype O1 (strain M66-2)
Subsystem of Path2Models BMID000000141314, a genome-scale metabolic model of Vibrio cholerae serotype O1 (strain M66-2). It holds 20 reactions and 29 genes.
The model assigns no subsystems; reactions are grouped by the KEGG pathway of their KEGG reaction, so a group may be only a fragment of its pathway. Arrows are two-way because the pipeline did not curate directions.

1. D-glycero-beta-D-manno-heptose-7-phosphate aldose-ketose-isomerase, EC 5.3.1.28
   sedoheptulose 7-phosphate(2-) <-> D-glycero-beta-D-manno-heptose 7-phosphate  (intracellular)
   Genes: VCM66_2153

2. ATP:D-glycero-beta-D-manno-heptose 7-phosphate 1-phosphotransferase, EC 2.7.1.167
   H(+) + D-glycero-beta-D-manno-heptose 1,7-bisphosphate + ADP <-> D-glycero-beta-D-manno-heptose 7-phosphate + ATP  (intracellular)
   Genes: VCM66_2360

3. D-glycero-beta-D-manno-heptose 1,7-bisphosphate 7-phosphohydrolase, EC 3.1.3.82
   D-glycero-beta-D-manno-heptose 1,7-bisphosphate + H2O <-> D-glycero-beta-D-manno-heptose 1-phosphate + phosphate  (intracellular)
   Genes: VCM66_0865 or MetaCyc_GJAW_922_MONOMER

4. ATP:D-glycero-beta-D-manno-heptose 1-phosphate adenylyltransferase, EC 2.7.7.70
   H(+) + D-glycero-beta-D-manno-heptose 1-phosphate + ATP <-> diphosphate(3-) + ADP-D-glycero-D-manno-heptose(2-)  (intracellular)
   Genes: VCM66_2360 or MetaCyc_GJAW_2439_MONOMER

5. ADP-D-glycero-D-manno-heptose 6-epimerase, EC 5.1.3.20
   ADP-D-glycero-D-manno-heptose(2-) <-> ADP-L-glycero-beta-D-manno-heptose  (intracellular)
   Genes: VCM66_0228 or MetaCyc_GJAW_244_MONOMER

6. CTP:3-deoxy-D-manno-octulosonate cytidylyltransferase, EC 2.7.7.38
   H(+) + diphosphate(3-) + CMP-3-deoxy-D-manno-octulosonate <-> CTP(3-) + 3-deoxy-D-manno-octulosonate  (intracellular)
   Genes: VCM66_1799 or MetaCyc_GJAW_1862_MONOMER

7. 3-Deoxy-D-manno-octulosonate-8-phosphate 8-phosphohydrolase, EC 3.1.3.45
   phosphate + 3-deoxy-D-manno-octulosonate <-> 8-phosphonato-3-deoxy-D-manno-oct-2-ulosonate(3-) + H2O  (intracellular)
   Genes: VCM66_2446 or MetaCyc_GJAW_2532_MONOMER

8. phosphoenolpyruvate:D-arabinose-5-phosphate C-(1-carboxyvinyl)transferase (phosphate-hydrolysing, 2-carboxy-2-oxoethyl-forming), EC 2.5.1.55, 4.1.2.16
   D-arabinose 5-phosphate + H2O + phosphoenolpyruvate <-> 8-phosphonato-3-deoxy-D-manno-oct-2-ulosonate(3-) + phosphate  (intracellular)
   Genes: VCM66_2098 or MetaCyc_GJAW_2163_MONOMER

9. R05146, EC 2.3.1.-
   (KDO)2-(lauroyl)-lipid IVA + holo-[acyl-carrier protein] <-> a dodecanoyl-[acp] + (KDO)2-lipid IVA  (intracellular)
   Genes: VCM66_0201 or MetaCyc_GJAW_217_MONOMER

10. CMP-3-deoxy-D-manno-oct-2-ulosonate:(KDO)-lipid IVA 3-deoxy-D-manno-oct-2-ulosonate transferase, EC 2.4.99.13
   H(+) + CMP + (KDO)2-lipid IVA <-> (KDO)-lipid IVA + CMP-3-deoxy-D-manno-octulosonate  (intracellular)
   Genes: VCM66_0221 or MetaCyc_GJAW_237_MONOMER

11. CMP-3-deoxy-D-manno-oct-2-ulosonate:lipid IVA 3-deoxy-D-manno-oct-2-ulosonate transferase, EC 2.4.99.12
   H(+) + (KDO)-lipid IVA + CMP <-> lipid IVA(4-) + CMP-3-deoxy-D-manno-octulosonate  (intracellular)
   Genes: VCM66_0221 or MetaCyc_GJAW_237_MONOMER

12. ATP:2,3,2',3'-tetrakis(3-hydroxytetradecanoyl)-D-glucosaminyl-beta-D-1,6-glucosaminyl-alpha-phosphate 4-O'-phosphotransferase, EC 2.7.1.130
   H(+) + lipid IVA(4-) + ADP <-> lipid A disaccharide + ATP  (intracellular)
   Genes: VCM66_1801 or MetaCyc_GJAW_1864_MONOMER

13. UDP-2,3-bis(3-hydroxytetradecanoyl)glucosamine:2,3-bis-(3-hydroxytetradecanoyl)-alpha-D-glucosaminyl-1-phosphate 2,3-bis(3-hydroxytetradecanoyl)-glucosaminyltransferase, EC 2.4.1.182
   H(+) + lipid A disaccharide + UDP <-> UDP-2,3-bis(3-hydroxytetradecanoyl)-D-glucosamine(2-) + lipid X(2-)  (intracellular)
   Genes: VCM66_2170 or MetaCyc_GJAW_2251_MONOMER

14. UDP-2,3-bis[(3R)-3-hydroxymyristoyl]-alpha-D-glucosamine 2,3-bis[(3R)-3-hydroxymyristoyl]-beta-D-glucosaminyl 1-phosphate phosphohydrolase, EC 3.6.1.54
   2 H(+) + lipid X(2-) + UMP(2-) <-> UDP-2,3-bis(3-hydroxytetradecanoyl)-D-glucosamine(2-) + H2O  (intracellular)
   Genes: VCM66_1773 or MetaCyc_GJAW_1836_MONOMER

15. (3R)-3-hydroxymyristoyl-[acyl-carrier protein]:UDP-3-O-[(3R)-3-hydroxymyristoyl]-alpha-D-glucosamine N-acetyltransferase, EC 2.3.1.191
   UDP-2,3-bis(3-hydroxytetradecanoyl)-D-glucosamine(2-) + holo-[acyl-carrier protein] <-> (3R)-3-Hydroxytetradecanoyl-[acyl-carrier protein] + UDP-3-O-[(3R)-3-hydroxytetradecanoyl]-D-glucosamine(1-)  (intracellular)
   Genes: VCM66_2173

16. (R)-3-Hydroxytetradecanoly-[acyl-carrier-protein]:UDP-N-acetyl-glucosamine 3-O-(3-hydroxytetradecanoyl)transferase, EC 2.3.1.129
   UDP-3-O-[(3R)-3-hydroxytetradecanoyl]-N-acetyl-alpha-D-glucosamine + holo-[acyl-carrier protein] <-> (3R)-3-Hydroxytetradecanoyl-[acyl-carrier protein] + UDP-N-acetyl-alpha-D-glucosamine(2-)  (intracellular)
   Genes: VCM66_2171

17. UDP-3-O-[(3R)-3-hydroxymyristoyl]-N-acetylglucosamine amidohydrolase, EC 3.5.1.108
   H2O + UDP-3-O-[(3R)-3-hydroxytetradecanoyl]-N-acetyl-alpha-D-glucosamine <-> UDP-3-O-[(3R)-3-hydroxytetradecanoyl]-D-glucosamine(1-) + acetate  (intracellular)
   Genes: VCM66_2319 or MetaCyc_GJAW_2400_MONOMER

18. ATP:(KDO)-lipid IVA 3-deoxy-alpha-D-manno-oct-2-ulopyranose 4-phosphotransferase, EC 2.7.1.166
   H(+) + 4-phospho-(KDO)-lipid IVA + ADP <-> (KDO)-lipid IVA + ATP  (intracellular)
   Genes: VCM66_0215 or MetaCyc_GJAW_231_MONOMER

19. D-glycero-alpha-D-manno-heptose 1,7-bisphosphate 7-phosphohydrolase, EC 3.1.3.83
   H2O + D-glycero-alpha-D-manno-heptose 1,7-bisphosphate <-> D-glycero-alpha-D-manno-heptose 1-phosphate + phosphate  (intracellular)
   Genes: VCM66_0865

20. D-glycero-alpha-D-manno-heptose 7-phosphate aldose-ketose-isomerase, EC 5.3.1.28
   sedoheptulose 7-phosphate(2-) <-> D-glycero-alpha-D-manno-heptose 7-phosphate  (intracellular)
   Genes: VCM66_2153